iMM904 (cselig/COBRApy_tools): Histidine Metabolism
Organism: Saccharomyces cerevisiae S288C
14 reactions and 16 genes.

1. allantoinase reversible reaction (ALLTNr), EC 3.5.2.5
   Allantoin + H2O ⇌ Allantoate + H  (cytosol)
   Genes: DAL1 [YIR027C]

2. Allantoate amidinohydrolase reversible (ALLTAHr), EC 3.5.3.4
   Allantoate + H2O ⇌ Ureidoglycolate + Urea  (cytosol)
   Genes: DAL2 [YIR029W]

3. Ureidoglycolate hydrolase (UGLYCHr), EC 3.5.3.19
   2 H + H2O + Ureidoglycolate ⇌ CO2 + Glyoxylate + 2 Ammonium  (cytosol)
   Genes: DAL3 [YIR032C]

4. phosphoribosylpyrophosphate synthetase (PRPPS), EC 2.7.6.1
   ATP + alpha D Ribose 5 phosphate ⇌ AMP + H + 5 Phospho alpha D ribose 1 diphosphate  (cytosol)
   Genes: PRS2 [YER099C] or PRS5 [YOL061W] or PRS4 [YBL068W] or PRS3 [YHL011C] or PRS1 [YKL181W]

5. ATP phosphoribosyltransferase (ATPPRT), EC 2.4.2.17
   ATP + 5 Phospho alpha D ribose 1 diphosphate → Diphosphate + 1 5 Phosphoribosyl ATP  (cytosol)
   Genes: HIS1 [YER055C]

6. phosphoribosyl ATP pyrophosphatase (PRATPP), EC 3.6.1.31
   H2O + 1 5 Phosphoribosyl ATP → H + Diphosphate + 1 5 Phosphoribosyl AMP  (cytosol)
   Genes: HIS4 [YCL030C]

7. phosphoribosyl AMP cyclohydrolase (PRAMPC), EC 3.5.4.19
   H2O + 1 5 Phosphoribosyl AMP → 1 5 Phosphoribosyl 5 5 phosphoribosylamino methylideneaminoimidazole 4 carboxamide  (cytosol)
   Genes: HIS4 [YCL030C]

8. 1 5 phosphoribosyl 5 5 phosphoribosylamino methylideneamino imidazole 4 carboxamide isomerase irreversible (PRMICIi), EC 5.3.1.16
   1 5 Phosphoribosyl 5 5 phosphoribosylamino methylideneaminoimidazole 4 carboxamide → 5 5 phospho 1 deoxyribulos 1 ylamino methylideneamino 1 5 phosphoribosyl imidazole 4 carboxamide  (cytosol)
   Genes: HIS6 [YIL020C]

9. Imidazole glycerol 3 phosphate synthase (IG3PS), EC 2.4.2.-, 4.1.3.-, 4.3.2.
   L Glutamine + 5 5 phospho 1 deoxyribulos 1 ylamino methylideneamino 1 5 phosphoribosyl imidazole 4 carboxamide → 5 Amino 1 5 Phospho D ribosyl imidazole 4 carboxamide + D erythro 1 Imidazol 4 yl glycerol 3 phosphate + L Glutamate + H  (cytosol)
   Genes: HIS7 [YBR248C]

10. imidazoleglycerol phosphate dehydratase (IGPDH), EC 4.2.1.19
   D erythro 1 Imidazol 4 yl glycerol 3 phosphate → H2O + 3 Imidazol 4 yl 2 oxopropyl phosphate  (cytosol)
   Genes: HIS3 [YOR202W]

11. histidinol phosphate transaminase (HSTPT), EC 2.6.1.9
   L Glutamate + 3 Imidazol 4 yl 2 oxopropyl phosphate → 2 Oxoglutarate + L Histidinol phosphate  (cytosol)
   Genes: HIS5 [YIL116W]

12. histidinol phosphatase (HISTP), EC 3.1.3.15
   H2O + L Histidinol phosphate → L Histidinol + Phosphate  (cytosol)
   Genes: HIS2 [YFR025C]

13. histidinol dehydrogenase (HISTD), EC 1.1.1.23
   H2O + L Histidinol + 2 Nicotinamide adenine dinucleotide → 3 H + L Histidine + 2 Nicotinamide adenine dinucleotide reduced  (cytosol)
   Genes: HIS4 [YCL030C]

14. hnRNP arginine N methyltransferase (ARMT), EC 2.1.1.-
   S Adenosyl L methionine + L Histidine → N pai Methyl L histidine + S Adenosyl L homocysteine + H  (cytosol)
   Genes: HMT1 [YBR034C]